One subsystem of 2014_05_23_models_and_deads (marichards/methanococcus), a genome-scale metabolic model of an organism or community that the file does not name: 13 reactions and 27 genes.
The model file names no subsystems; reactions are grouped by the subsystem or pathway that their identifiers have in BiGG, VMH, KEGG or MetaCyc, so a group may be only a fragment of its pathway.

1. (2R)-O-phospho-3-sulfolactate sulfo-lyase, EC 4.4.1.19
   Sulfite + Phosphoenolpyruvate => 2R-Phosphosulfolactate  (cytosol)
   Genes: mmp0273

2. (R)-2-phospho-3-sulfolactate phosphohydrolase, EC 3.1.3.71
   H2O + 2R-Phosphosulfolactate => H + Phosphate + (2R)-3-sulfolactate  (cytosol)
   Genes: mmp0161

3. D-Fructose-1,6-bisphosphate D-glyceraldehyde-3-phosphate-lyase, EC 4.1.2.13
   D-fructose-1_6-bisphosphate <=> Glycerone-phosphate + Glyceraldehyde3-phosphate  (cytosol)
   Genes: mmp0293

4. D-Fructose-1,6-bisphosphate 1-phosphohydrolase, EC 3.1.3.11
   H2O + D-fructose-1_6-bisphosphate => H + Phosphate + D-fructose-6-phosphate  (cytosol)
   Genes: mmp0317

5. rxn03899, EC 1.14.13.148, 1.14.13.8
   H2O + NAD + CH33NO => NADH + O2 + CH33N  (cytosol)

6. sulfopyruvate carboxy-lyase, EC 4.1.1.79
   H + 3-sulfopyruvate => CO2 + sulfoacetaldehyde  (cytosol)
   Genes: mmp0411 or mmp1689

7. 5-Methyl-5,6,7,8-tetrahydromethanopterin:2-mercaptoethanesulfonate, EC 2.1.1.86
   5-Methyl-H4MPT [cytosol] + CoM [cytosol] + 2 Na [cytosol] <=> Methyl_CoM [cytosol] + H4MPT [cytosol] + 2 Na [extracellular space]
   Genes: mmp1565 or (mmp1564 or mmp1565) or mmp1567 or mmp1563 or mmp1562 or mmp1566 or mmp1560 or mmp1561

8. Formylmethanofuran:5,6,7,8-tetrahydromethanopterin, EC 2.3.1.101
   Methanofuran + 5-Formyl-H4MPT <=> H + H4MPT + Formylmethanofuran  (cytosol)
   Genes: mmp1609

9. 2-(Methylthio)ethanesulfonate:N-(7-thioheptanoyl)-3-O-, EC 2.8.4.1
   Methyl_CoM + HTP <=> CoM-S-S-CoB + EX_Methane  (cytosol)
   Genes: mmp1555 or mmp1559 or mmp1558

10. Hydrogen:(acceptor) oxidoreductase, EC 1.12.98.1
   H2 + Coenzyme_F420 <=> Reduced_coenzyme_F420  (cytosol)
   Genes: mmp820 or mmp1385 or mmp817 or mmp818 or mmp1384 or mmp1382

11. 5,10-Methylenetetrahydromethanopterin:coenzyme-F420 oxidoreductase, EC 1.5.98.2, 1.5.99.11
   Reduced_coenzyme_F420 + 5_10-Methylenetetrahydromethanopterin <=> 5-Methyl-H4MPT + Coenzyme_F420  (cytosol)
   Genes: mmp0058

12. 5,10-Methylenetetrahydromethanopterin:coenzyme-F420 oxidoreductase, EC 1.12.98.2, 1.5.98.1, 1.5.99.9
   H + Coenzyme_F420 + 5_10-Methylenetetrahydromethanopterin <=> H2 + Reduced_coenzyme_F420 + 5_10-Methenyltetrahydromethanopterin  (cytosol)
   Genes: mmp0127

13. 5,10-Methenyltetrahydromethanopterin 10-hydrolase (decyclizing), EC 3.5.4.27
   H2O + 5_10-Methenyltetrahydromethanopterin <=> H + 5-Formyl-H4MPT  (cytosol)
   Genes: mmp1191

Subsystem: Methane metabolism